KBase model GCF_000092225.1: Glycine, serine and threonine metabolism
Organism: Tsukamurella paurometabola DSM 20162
23 reactions and 28 genes.
The model file names no subsystems; reactions are grouped by the subsystem or pathway that their identifiers have in BiGG, VMH, KEGG or MetaCyc, so a group may be only a fragment of its pathway.

- ATP + L-Aspartate ⇌ ADP + 4-Phospho-L-aspartate in the cytosol. ATP:L-aspartate 4-phosphotransferase (EC 2.7.2.4), encoded by TPAU_RS19910.
- NADPH + H+ + 4-Phospho-L-aspartate → NADP + Phosphate + L-Aspartate4-semialdehyde in the cytosol. L-Aspartate-4-semialdehyde:NADP+ oxidoreductase (phosphorylating) (EC 1.2.1.11), encoded by TPAU_RS19905.
- NAD + L-Homoserine ⇌ NADH + H+ + L-Aspartate4-semialdehyde in the cytosol. L-Homoserine:NAD+ oxidoreductase (EC 1.1.1.3), encoded by TPAU_RS06150.
- NADP + L-Homoserine ⇌ NADPH + H+ + L-Aspartate4-semialdehyde in the cytosol. L-Homoserine:NADP+ oxidoreductase (EC 1.1.1.3), encoded by TPAU_RS06150.
- ATP + Glycerate ⇌ ADP + H+ + 3-Phosphoglycerate in the cytosol. ATP:(R)-glycerate 3-phosphotransferase (EC 2.7.1.31), encoded by TPAU_RS07670.
- NAD + 3-Phosphoglycerate ⇌ NADH + H+ + 3-Phosphonooxypyruvate in the cytosol. 3-Phospho-D-glycerate:NAD+ 2-oxidoreductase (EC 1.1.1.95), encoded by TPAU_RS14305 and TPAU_RS04835.
- 2-Oxoglutarate + phosphoserine ⇌ L-Glutamate + 3-Phosphonooxypyruvate in the cytosol. 3-Phosphoserine:2-oxoglutarate aminotransferase (EC 2.6.1.52), encoded by TPAU_RS04190.
- ATP + L-Homoserine ⇌ ADP + H+ + O-Phospho-L-homoserine in the cytosol. ATP:L-homoserine O-phosphotransferase (EC 2.7.1.39), encoded by TPAU_RS06160.
- H2O + O-Phospho-L-homoserine → Phosphate + L-Threonine in the cytosol. O-phospho-L-homoserine phosphate-lyase (adding water;L-threonine-forming) (EC 4.2.3.1, 4.2.99.2), encoded by TPAU_RS06155.
- L-Threonine → NH3 + 2-Oxobutyrate in the cytosol. L-threonine ammonia-lyase (2-oxobutanoate-forming) (EC 4.3.1.19), encoded by TPAU_RS09970.
- L-Threonine ⇌ Glycine + Acetaldehyde in the cytosol. L-threonine acetaldehyde-lyase (glycine-forming) (EC 4.1.2.5), encoded by TPAU_RS04585.
- H2O + Glycine + 5-10-Methylenetetrahydrofolate ⇌ L-Serine + Tetrahydrofolate in the cytosol. 5,10-Methylenetetrahydrofolate:glycine hydroxymethyltransferase (EC 2.1.2.1), encoded by TPAU_RS15650.
- L-Serine → NH3 + Pyruvate in the cytosol. L-serine ammonia-lyase (EC 4.2.1.13, 4.3.1.17, 4.3.1.19), encoded by TPAU_RS01075.
- L-Serine + Indoleglycerol phosphate → H2O + L-Tryptophan + Glyceraldehyde3-phosphate in the cytosol. L-serine hydro-lyase [adding 1-C-(indol-3-yl)glycerol 3-phosphate; L-tryptophan and glyceraldehyde-3-phosphate-forming] (EC 4.2.1.20), encoded by TPAU_RS10290 and TPAU_RS10285.
- Tetrahydrofolate + S-Aminomethyldihydrolipoylprotein → NH3 + 5-10-Methylenetetrahydrofolate + Dihydrolipolprotein in the cytosol. S-aminomethyldihydrolipoylprotein:(6S)-tetrahydrofolate aminomethyltransferase (ammonia-forming) (EC 2.1.2.10), encoded by TPAU_RS07640 and TPAU_RS11710.
- NAD + Dihydrolipolprotein ⇌ NADH + H+ + Lipoylprotein in the cytosol. dihydrolipoylprotein:NAD+ oxidoreductase (EC 1.8.1.4), encoded by (TPAU_RS04935 and TPAU_RS18375) or (TPAU_RS11680 and TPAU_RS11710) or TPAU_RS11710.
- Glycine + H+ + Lipoylprotein → CO2 + S-Aminomethyldihydrolipoylprotein in the cytosol. glycine:lipoylprotein oxidoreductase (decarboxylating and acceptor-aminomethylating) (EC 1.4.4.2), encoded by TPAU_RS11680.
- H2O + O2 + Glycine → NH3 + H2O2 + Glyoxalate in the cytosol. glycine:oxygen oxidoreductase (deaminating) (EC 1.4.3.19, 1.4.3.2, 1.4.3.3), encoded by TPAU_RS18745.
- H2O + phosphoserine → Phosphate + L-Serine in the cytosol. O-phospho-L-serine phosphohydrolase (EC 3.1.3.3), encoded by TPAU_RS03265 and TPAU_RS14720 and TPAU_RS19530.
- H2O + Cystathionine → NH3 + L-Cysteine + 2-Oxobutyrate in the cytosol. L-cystathionine cysteine-lyase (deaminating; 2-oxobutanoate-forming) (EC 4.4.1.1), encoded by TPAU_RS15760.
- NAD + Choline ⇌ NADH + H+ + Betaine aldehyde in the cytosol. choline dehydrogenase (EC 1.1.1.1), encoded by TPAU_RS19045 and TPAU_RS12790.
- H2O + NAD + Betaine aldehyde → NADH + 2 H+ + BET in the cytosol. p-cumic alcohol:NAD+ oxidoreductase (EC 1.2.1.8), encoded by TPAU_RS13975.
- H2O + NADP + Betaine aldehyde → NADPH + 2 H+ + BET in the cytosol. p-Cumic alcohol:NADP+ oxidoreductase (EC 1.2.1.8), encoded by TPAU_RS13975.

Genes: TPAU_RS13975, TPAU_RS01075, TPAU_RS04935, TPAU_RS18375, TPAU_RS11680, TPAU_RS11710, TPAU_RS19910, TPAU_RS07670, TPAU_RS15650, TPAU_RS18745, TPAU_RS06150, TPAU_RS19905, TPAU_RS09970, TPAU_RS06160, TPAU_RS03265, TPAU_RS14720, TPAU_RS19530, TPAU_RS06155, TPAU_RS14305, TPAU_RS04835, TPAU_RS07640, TPAU_RS15760, TPAU_RS04585, TPAU_RS19045, TPAU_RS12790, TPAU_RS10290, TPAU_RS10285, TPAU_RS04190